Achromobacter xylosoxidans GCA_027529805.1 (cristalzucsd/Achromobacter_xylosoxidans): Nitrogen metabolism
Organism: Achromobacter xylosoxidans
17 reactions and 18 genes.
The model file names no subsystems; reactions are grouped by the subsystem or pathway that their identifiers have in BiGG, VMH, KEGG or MetaCyc, so a group may be only a fragment of its pathway.

- 2 O2 + 2 Nitric oxide + NADPH → H+ + NADP+ + 2 Nitrate in the cytoplasm. Nitric oxide dioxygenase (EC 1.14.12.17), encoded by G_MCZ8438843__46__1.
- H+ + NADH + Nitrate ⇌ NAD+ + H2O + Nitrite in the cytoplasm. Nitrate reductase (NADH) (EC 1.7.1.2), encoded by G_MCZ8437912__46__1 and G_MCZ8437912__46__1.
- 5 H+ + 3 NADPH + Nitrite ⇌ Ammonium + 3 NADP+ + 2 H2O in the cytoplasm. Nitrate reductase (NADH) (EC 1.7.1.4), encoded by G_MCZ8437910__46__1 and G_MCZ8437911__46__1.
- 2 O2 + 2 Nitric oxide + NADH → H+ + NAD+ + 2 Nitrate in the cytoplasm. Nitric oxide dioxygenase (EC 1.14.12.17), encoded by G_MCZ8438843__46__1.
- Phenethylamine + H2O + O2 → Ammonium + Phenylacetaldehyde + Hydrogen peroxide in the periplasm. Phenethylamine oxidase (EC 1.4.3.4, 1.4.3.22, 1.4.3.21, 1.4.3.6), no gene assigned.
- H2O [periplasm] + Nitrite [periplasm] + Ubiquinone-8 [cytoplasm] ⇌ Ubiquinol-8 [cytoplasm] + Nitrate [periplasm]. Nitrate reductase (Ubiquinol-8), no gene assigned.
- H2O + Formamide → Ammonium + Formate in the cytoplasm. Formamidase (EC 3.5.1.49), encoded by G_MCZ8437509__46__1.
- Urea + ATP + Bicarbonate ⇌ H+ + ADP + Phosphate + Allophanate in the cytoplasm. Urea carboxylase (EC 6.3.4.6), encoded by G_MCZ8439242__46__1.
- 3 H+ + H2O + Allophanate ⇌ 2 Ammonium + 2 CO2 in the cytoplasm. Allophanate hydrolase (EC 3.5.1.54), encoded by ((G_MCZ8441195__46__1 or G_MCZ8438516__46__1) and (G_MCZ8438515__46__1 or G_MCZ8441196__46__1)) or G_MCZ8439243__46__1.
- Phosphate + Oxalureate → Oxamate + Carbamoyl phosphate in the cytoplasm. Oxamate transcarbamoylase (EC 2.1.3.5), encoded by G_MCZ8440290__46__1.
- Ammonium + ATP + CO2 ⇌ 2 H+ + ADP + Carbamoyl phosphate in the cytoplasm. Carbamate kinase (EC 2.7.2.2), encoded by G_MCZ8438645__46__1.
- H2O + Allantoin → H+ + Allantoate in the cytoplasm. Allantoinase (EC 3.5.2.5), encoded by G_MCZ8438159__46__1.
- 2 H+ + H2O + Allantoate → Ammonium + S-ureidoglycine + CO2 in the cytoplasm. Allantoate amidinohydrolase, encoded by G_MCZ8441795__46__1.
- H2O + S-ureidoglycine → Ammonium + (-)-Ureidoglycolate in the cytoplasm. Ureidoglycine aminohydrolase, no gene assigned.
- 2 H+ + H2O + (-)-Ureidoglycolate → Glyoxylate + 2 Ammonium + CO2 in the cytoplasm. Ureidoglycolate hydrolase (EC 3.5.3.19, 3.5.1.116), no gene assigned.
- 3 H+ + Cyanate + Bicarbonate → Ammonium + 2 CO2 in the cytoplasm. Cyanate aminohydrolase (EC 4.2.1.104), encoded by G_MCZ8437840__46__1.
- H+ + 2 Nitric oxide + NADH → NAD+ + Nitrous oxide + H2O in the cytoplasm. NADH:flavorubredoxin oxidoreductase (EC 1.7.1.14), encoded by G_MCZ8441672__46__1 and G_MCZ8442301__46__1.